# Cardiolipin Biosynthesis CL(14:0/a-17:0/i-20:0/23:0) (PW204571)

Organism: Homo sapiens
Category: Metabolic

## Summary
Cardiolipin (CL) is an important component of the inner mitochondrial membrane where it constitutes about 20% of the total lipid composition. It is essential for the optimal function of numerous enzymes that are involved in mitochondrial energy metabolism (Wikipedia). Cardiolipin biosynthesis occurs mainly in the mitochondria, but there also exists an alternative synthesis route for CDP-diacylglycerol that takes place in the endoplasmic reticulum. This second route may supplement this pathway. All membrane-localized enzymes are coloured dark green in the image. First, dihydroxyacetone phosphate (or glycerone phosphate) from glycolysis is used by the cytosolic enzyme glycerol-3-phosphate dehydrogenase [NAD(+)] to synthesize sn-glycerol 3-phosphate. Second, the mitochondrial outer membrane enzyme glycerol-3-phosphate acyltransferase esterifies an acyl-group to the sn-1 position of sn-glycerol 3-phosphate to form 1-acyl-sn-glycerol 3-phosphate (lysophosphatidic acid or LPA). Third, the enzyme 1-acyl-sn-glycerol-3-phosphate acyltransferase converts LPA into phosphatidic acid (PA or 1,2-diacyl-sn-glycerol 3-phosphate) by esterifying an acyl-group to the sn-2 position of the glycerol backbone. PA is then transferred to the inner mitochondrial membrane to continue cardiolipin synthesis. Fourth, magnesium-dependent phosphatidate cytidylyltransferase catalyzes the conversion of PA into CDP-diacylglycerol. Fifth, CDP-diacylglycerol--glycerol-3-phosphate 3-phosphatidyltransferase synthesizes phosphatidylglycerophosphate (PGP). Sixth, phosphatidylglycerophosphatase and protein-tyrosine phosphatase dephosphorylates PGP to form phosphatidylglycerol (PG). Last, cardiolipin synthase catalyzes the synthesis of cardiolipin by transferring a phosphatidyl group from a second CDP-diacylglycerol to PG. It requires a divalent metal cation cofactor.

## References
PMID 16678169, PMID 21173190, PMID 22409430, PMID 16460752